Organism: Saccharomyces cerevisiae
Category: Metabolite Pathway / Metabolic

Reactions
1. Hydrogen Ion + Glycerone phosphate + NADPH => NADP + Glycerol 3-phosphate
2. (2E)-Hexadecenoyl-CoA + Glycerol 3-phosphate => Coenzyme A + 1-palmitoylglycerol 3-phosphate; enzyme: Glycerol-3-phosphate O-acyltransferase (GPT2, SCT1)
3. Palmityl-CoA + 1-palmitoylglycerol 3-phosphate => Coenzyme A + PA(12:0/16:1(11Z)); enzyme: oleoyl-CoA: lysophosphatidate acyltransferase (LOA1, ALE1, TGL4, SLC1, TGL5)
4. Transport: PA(12:0/16:1(11Z)) [Mitochondrial Outer Membrane] => PA(12:0/16:1(11Z)) [Inner Membrane]; transporter: Ups1/Mdm35p heterodimer (UPS1, MDM35)
5. Transport: PA(12:0/16:1(11Z)) [Endoplasmic Reticulum] => PA(12:0/16:1(11Z)) [Mitochondrial Outer Membrane]; transporter: ERMES COMPLEX (MMM1, MDM12, MDM10, MDM34)
6. Cytidine triphosphate + Hydrogen Ion + PA(12:0/16:1(11Z)) => Pyrophosphate + CDP-DG(12:0/16:1(11Z)); enzyme: Phosphatidate cytidylyltransferase (CDS1, TAM41); EC 2.7.7.41
7. Glycerol 3-phosphate + CDP-DG(12:0/16:1(11Z)) => Cytidine monophosphate + PGP(16:0/16:0) + Hydrogen Ion; enzyme: CDP-diacylglycerol--glycerol-3-phosphate 3-phosphatidyltransferase (PGS1); EC 2.7.8.5
8. Water + PGP(16:0/16:0) => PG(16:0/16:0) + Phosphate; enzyme: Phosphatidylglycerophosphatase GEP4, mitochondrial (GEP4); EC 3.1.3.27
9. CDP-DG(16:1(11Z)/16:1(9Z)) + PG(16:0/16:0) => Cytidine monophosphate + Hydrogen Ion + CL(12:0/16:1(11Z)/16:1(11Z)/16:1(9Z)); enzyme: Cardiolipin synthase (CMP-forming) (CRD1); EC 2.7.8.41
10. CL(12:0/16:1(11Z)/16:1(11Z)/16:1(9Z)) => CL(12:0/16:1(11Z)/16:1(11Z)/16:1(9Z)) (the change is not specified)
11. CL(12:0/16:1(11Z)/16:1(11Z)/16:1(9Z)) => 1-MLCL(0:0/16:0/16:0/16:0); enzyme: lipase Cldp1 (CENPK1137D_3078)
12. 1-MLCL(0:0/16:0/16:0/16:0) => 2-MLCL(16:0/16:0/16:0/0:0)
13. 2-MLCL(16:0/16:0/16:0/0:0) => 2-MLCL(16:0/16:0/16:0/0:0) (the change is not specified)
14. 2-MLCL(16:0/16:0/16:0/0:0) => CL(12:0/16:1(11Z)/16:1(11Z)/16:1(9Z)); enzyme: transacylase Taz1p (CENPK1137D_1833)

Proteins
Glycerol-3-phosphate O-acyltransferase 2 (GPT2, P36148); Glycerol-3-phosphate O-acyltransferase 1 (SCT1, P32784); acyl-CoA:lyso-phospholipid acyltransferase (ALE1, Q08548); Probable 1-acyl-sn-glycerol-3-phosphate acyltransferase (SLC1, P33333); Lipase 4 (TGL4, P36165); Lysophosphatidic acid:oleoyl-CoA acyltransferase 1 (LOA1, Q06508); Lipase 5 (TGL5, Q12043); CDP-diacylglycerol--glycerol-3-phosphate 3-phosphatidyltransferase (PGS1, P25578); Phosphatidate cytidylyltransferase, mitochondrial (TAM41, P53230); Phosphatidylglycerophosphatase GEP4, mitochondrial (GEP4, P38812); Protein UPS1, mitochondrial (UPS1, Q05776); Mitochondrial distribution and morphology protein 34 (MDM34, P53083); Phosphatidate cytidylyltransferase (CDS1, P38221); Mitochondrial distribution and morphology protein 35 (MDM35, O60200); Maintenance of mitochondrial morphology protein 1 (MMM1, P41800); Mitochondrial distribution and morphology protein 10 (MDM10, P18409); Mitochondrial distribution and morphology protein 12 (MDM12, Q92328); Cardiolipin synthase (CMP-forming) (CRD1, Q07560); lipase Cldp1 (CENPK1137D_3078, N1P9W4); transacylase Taz1p (CENPK1137D_1833, N1NWI7)

Metabolites
(2E)-Hexadecenoyl-CoA; 1-MLCL(0:0/16:0/16:0/16:0); 1-palmitoylglycerol 3-phosphate; 2-MLCL(16:0/16:0/16:0/0:0); CDP-DG(12:0/16:1(11Z)); CDP-DG(16:1(11Z)/16:1(9Z)); CL(12:0/16:1(11Z)/16:1(11Z)/16:1(9Z)); Coenzyme A; Cytidine monophosphate; Cytidine triphosphate; Glycerol 3-phosphate; Glycerone phosphate; Hydrogen Ion; NADP; NADPH; PA(12:0/16:1(11Z)); PG(16:0/16:0); PGP(16:0/16:0); Palmityl-CoA; Phosphate; Pyrophosphate; Water

Summary
The biosynthesis of cardiolipin (CL) begins in the endoplasmic reticulum. Glycerone phosphate interacts with an NADPH resulting in the release of NADP and glycerol 3-phosphate. Glycerol 3-phosphate reacts with glycerol-3-phosphate O-acyltransferase resulting in the release of 1-acyl-sn-glycerol 3-phosphate (lysophosphatidic acid or LysoPA). The resulting compound reacts with an acyl-CoA via lysophosphatidate acyltransferase, resulting in the release of a phosphatidic acid (PA or 1,2-diacyl-sn-glycerol 3-phosphate). Phosphatidic acid is transported to the mitochondrial outer membrane. Once in, it gets transported into the mitochondrial inner membrane. The phosphatidic acid reacts with cytidine triphosphate through a phosphatidate cytidyltransferase resulting in the release of a CDP-diacylglycerol (CDP-DG). The resulting compound reacts with a glycerol 3-phosphate through a CDP-diacylglycerol-glycerol-3-phosphate 3-phosphatidyltransferase resulting in the release of cytidine monophosphate and phosphatidylglycerophosphate (PGP). PGP reacts with phosphatidylglycerophosphatase GEP4 resulting in the release of phosphatidylglycerol (PG). PG reacts with a CDP-DG through a cardiolipin synthase resulting in the release of CL and cytidine monophosphate. Cardiolipin remodelling begins with the removal of an acyl chain to form 1-monolysocardiolipin (1-MLCL) via the lipase Cld1p. This is followed by the enzyme Taz1p transferring an acyl chain from a phospholipid (e.g. phosphatidylcholine) to reform cardiolipin.

References
PMID 8196651, PMID 7961476, PMID 15210723, PMID 7476212, PMID 8789261, PMID 9169874, PMID 11544256, PMID 8196765, PMID 24374639, PMID 7608137, PMID 1332308, PMID 8972579, PMID 8203164

Pathway: Cardiolipin Biosynthesis CL(12:0/16:1(11Z)/16:1(11Z)/16:1(9Z)) (SMP0006491, PW007289)